Path2Models BMID000000141893: Ascorbate and aldarate metabolism
Organism: Arthrobacter phenanthrenivorans (strain DSM 18606 / JCM 16027 / LMG 23796 / Sphe3)
11 reactions and 20 genes.
The model assigns no subsystems; reactions are grouped by the KEGG pathway of their KEGG reaction, so a group may be only a fragment of its pathway. Arrows are two-way because the pipeline did not curate directions.

- D-xylulose 5-phosphate(2-) <-> L-ribulose 5-phosphate(2-) in the intracellular. L-ribulose-5-phosphate 4-epimerase (EC 5.1.3.4), encoded by Asphe3_03650 or MetaCyc_GJHZ_365_MONOMER. KEGG R05850.
- ascorbate + Protein N(pi)-phospho-L-histidine <-> Protein histidine + L-ascorbate-6-phosphate in the intracellular. R07671 (EC 2.7.1.69), encoded by Asphe3_09830 or Asphe3_09840 or Asphe3_09850. KEGG R07671.
- H2O + L-gulono-1,4-lactone <-> H(+) + L-gulonate in the intracellular. L-Gulono-1,4-lactone lactonohydrolase (EC 3.1.1.17, 3.1.1.25), encoded by Asphe3_17430 or MetaCyc_GJHZ_1738_MONOMER. KEGG R02933.
- H2O + 2-dehydro-3-deoxy-D-glucarate(2-) <-> D-glucarate in the intracellular. D-glucarate hydro-lyase (EC 4.2.1.40), encoded by Asphe3_03350. KEGG R08056.
- H2O + 5-dehydro-4-deoxy-D-glucarate(2-) <-> D-glucarate in the intracellular. D-Glucarate hydro-lyase (EC 4.2.1.40), encoded by Asphe3_03350 or MetaCyc_GJHZ_335_MONOMER. KEGG R02752.
- pyruvate + 2-hydroxy-3-oxopropanoate <-> 5-dehydro-4-deoxy-D-glucarate(2-) in the intracellular. 5-Dehydro-4-deoxy-D-glucarate tartronate-semialdehyde-lyase (EC 4.1.2.20), encoded by MetaCyc_GJHZ_3493_MONOMER. KEGG R02754.
- H(+) + 5-dehydro-4-deoxy-D-glucarate(2-) <-> CO(2) + H2O + 2,5-dioxopentanoate in the intracellular. 5-Dehydro-4-deoxy-D-glucarate hydro-lyase (decarboxylating) (EC 4.2.1.41), encoded by Asphe3_03370 or Asphe3_32660 or MetaCyc_GJHZ_337_MONOMER or MetaCyc_GJHZ_3258_MONOMER. KEGG R02279.
- H2O + NADP(+) + 2,5-dioxopentanoate <-> 2 H(+) + 2-oxoglutarate + NADPH in the intracellular. 2,5-dioxopentanoate:NADP+ 5-oxidoreductase (EC 1.2.1.-, 1.2.1.26, 1.2.1.3), encoded by MetaCyc_GJHZ_934_MONOMER. KEGG R00264.
- H2O + 5-dehydro-4-deoxy-D-glucarate(2-) <-> D-galactarate in the intracellular. galactarate hydro-lyase (5-dehydro-4-deoxy-D-glucarate-forming) (EC 4.2.1.42), encoded by MetaCyc_GJHZ_32_MONOMER. KEGG R05608.
- H2O + UDP-D-glucose(2-) + 2 NAD(+) <-> 3 H(+) + 2 NADH(2-) + UDP-alpha-D-glucuronate(3-) in the intracellular. UDP-glucose:NAD+ 6-oxidoreductase (EC 1.1.1.22), encoded by Asphe3_11210 or MetaCyc_GJHZ_1118_MONOMER. KEGG R00286.
- H(+) + NADH(2-) + L-galactono-1,4-lactone <-> L-galactopyranose + NAD(+) in the intracellular. L-galactose:NAD+ 1-oxidoreductase (EC 1.1.1.122, 1.1.1.316), encoded by Asphe3_34780 or Asphe3_35040. KEGG R07675.

Genes: Asphe3_03650, MetaCyc_GJHZ_365_MONOMER, Asphe3_11210, MetaCyc_GJHZ_1118_MONOMER, Asphe3_09830, Asphe3_09840, Asphe3_09850, Asphe3_34780, Asphe3_35040, Asphe3_03350, MetaCyc_GJHZ_335_MONOMER, Asphe3_03370, Asphe3_32660, MetaCyc_GJHZ_337_MONOMER, MetaCyc_GJHZ_3258_MONOMER, Asphe3_17430, MetaCyc_GJHZ_1738_MONOMER, MetaCyc_GJHZ_32_MONOMER, MetaCyc_GJHZ_3493_MONOMER, MetaCyc_GJHZ_934_MONOMER